# Biosynthesis of secondary metabolites - Thermoanaerobacter kivui (part 2 of 2)
KEGG pathway tki01110
Organism: Thermoanaerobacter kivui (Prokaryotes > Bacteria > Clostridia > Thermoanaerobacter)
Derived from the reference map by orthology, which does not show that the pathway is active here.

Further reactions
  Indoleglycerol phosphate <=> Indole. Indoleglycerol phosphate <=> Indole + D-Glyceraldehyde 3-phosphate (R02340, EC 4.2.1.20). Catalysed by tryptophan synthase alpha chain: trpA; tryptophan synthase beta chain: trpB.
  L-Methionine <=> S-Adenosyl-L-methionine. Orthophosphate + Diphosphate + S-Adenosyl-L-methionine <=> ATP + L-Methionine + H2O (R00177, EC 2.5.1.6). Catalysed by S-adenosylmethionine synthetase: metK (TKV_c04750).
  Citrate <=> cis-Aconitate. Citrate <=> cis-Aconitate + H2O (R01325, EC 4.2.1.3). Catalysed by aconitate hydratase: leuC2 (TKV_c04540).
  cis-Aconitate <=> Isocitrate. Isocitrate <=> cis-Aconitate + H2O (R01900, EC 4.2.1.3). Catalysed by aconitate hydratase: leuC2.
  L-Arogenate <=> L-Phenylalanine. L-Arogenate <=> L-Phenylalanine + H2O + CO2 (R00691, EC 4.2.1.51). Catalysed by prephenate dehydratase: pheA.
  trans,trans-Farnesyl diphosphate <=> di-trans,poly-cis-Undecaprenyl diphosphate. trans,trans-Farnesyl diphosphate + 8 Isopentenyl diphosphate <=> di-trans,poly-cis-Undecaprenyl diphosphate + 8 Diphosphate (R06447, EC 2.5.1.31). Catalysed by undecaprenyl diphosphate synthase: uppS (TKV_c13240).
  Acyl-carrier protein + Malonyl-CoA <=> Malonyl-[acyl-carrier protein]. Malonyl-CoA + Acyl-carrier protein <=> CoA + Malonyl-[acyl-carrier protein] (R01626, EC 2.3.1.39). Catalysed by [acyl-carrier-protein] S-malonyltransferase: fabD (TKV_c13890).
  Malonyl-CoA <=> Dodecanoyl-[acyl-carrier protein]. Malonyl-CoA + Acetyl-CoA <=> Dodecanoyl-[acyl-carrier protein] (R11671). Catalysed by 3-oxoacyl-[acyl-carrier protein] reductase: fabG1 (TKV_c00610), fabG2 (TKV_c13880); [acyl-carrier-protein] S-malonyltransferase: fabD.
  L-Aspartate <=> Oxaloacetate. L-Aspartate + 2-Oxoglutarate <=> Oxaloacetate + L-Glutamate (R00355, EC 2.6.1.1). Catalysed by aspartate aminotransferase: TKV_c12840.
  2,3-Bis-(O-geranylgeranyl)-sn-glycerol 1-phosphate <=> 2,3-Bis-(O-phytanyl)-sn-glycerol 1-phosphate. 2,3-Bis-(O-phytanyl)-sn-glycerol 1-phosphate + 8 NAD+ <=> 2,3-Bis-(O-geranylgeranyl)-sn-glycerol 1-phosphate + 8 NADH + 8 H+ (R10325, EC 1.3.1.101). Catalysed by digeranylgeranylglycerophospholipid reductase: TKV_c02330.
  2,3-Bis-(O-geranylgeranyl)-sn-glycerol 1-phosphate <=> 2,3-Bis-(O-phytanyl)-sn-glycerol 1-phosphate. 2,3-Bis-(O-phytanyl)-sn-glycerol 1-phosphate + 8 NADP+ <=> 2,3-Bis-(O-geranylgeranyl)-sn-glycerol 1-phosphate + 8 NADPH + 8 H+ (R10326, EC 1.3.1.101). Catalysed by digeranylgeranylglycerophospholipid reductase: TKV_c02330.
  2,3-Bis-(O-geranylgeranyl)-sn-glycerol 1-phosphate <=> 2,3-Bis-(O-phytanyl)-sn-glycerol 1-phosphate. 2,3-Bis-(O-phytanyl)-sn-glycerol 1-phosphate + Acceptor <=> 2,3-Bis-(O-geranylgeranyl)-sn-glycerol 1-phosphate + Reduced acceptor (R10331, EC 1.3.7.11). Catalysed by digeranylgeranylglycerophospholipid reductase: TKV_c02330.
  Pyruvate <=> Phosphoenolpyruvate. ATP + Pyruvate + H2O <=> AMP + Phosphoenolpyruvate + Orthophosphate (R00199, EC 2.7.9.2). Catalysed by pyruvate, water dikinase: ppsA (TKV_c10530).
  Pyruvate <=> Phosphoenolpyruvate. ATP + Pyruvate <=> ADP + Phosphoenolpyruvate (R00200, EC 2.7.1.40). Catalysed by pyruvate kinase: pyk (TKV_c16890).
  Pyruvate <=> Acetyl-CoA. Pyruvate + CoA + NAD+ <=> Acetyl-CoA + CO2 + NADH + H+ (R00209, EC 1.2.1.104). Catalysed by dihydrolipoyl dehydrogenase: lpdA1, pdhD, lpdA2.
  Pyruvate <=> Acetyl-CoA. 2 Reduced ferredoxin + Acetyl-CoA + CO2 + 2 H+ <=> 2 Oxidized ferredoxin + Pyruvate + CoA (R01196, EC 1.2.7.1, 1.2.7.11). Catalysed by 2-oxoglutarate/2-oxoacid ferredoxin oxidoreductase subunit alpha: TKV_c19280; 2-oxoglutarate/2-oxoacid ferredoxin oxidoreductase subunit beta: TKV_c19270; pyruvate-ferredoxin/flavodoxin oxidoreductase: nifJ1 (TKV_c04340), nifJ2 (TKV_c21450).
  L-Tyrosine <=> 3-(4-Hydroxyphenyl)pyruvate. L-Tyrosine + 2-Oxoglutarate <=> 3-(4-Hydroxyphenyl)pyruvate + L-Glutamate (R00734, EC 2.6.1.1, 2.6.1.9). Catalysed by aspartate aminotransferase: TKV_c12840; histidinol-phosphate aminotransferase: hisC.
  Dimethylallyl diphosphate <=> tRNA containing 6-isopentenyladenosine. Dimethylallyl diphosphate + tRNA adenine <=> Diphosphate + tRNA containing 6-isopentenyladenosine (R01122, EC 2.5.1.75). Catalysed by tRNA dimethylallyltransferase: miaA (TKV_c12760).
  Dimethylallyl diphosphate <=> 1-Hydroxy-2-methyl-2-butenyl 4-diphosphate. Dimethylallyl diphosphate + 2 Oxidized ferredoxin + H2O <=> 1-Hydroxy-2-methyl-2-butenyl 4-diphosphate + 2 Reduced ferredoxin + 2 H+ (R08210, EC 1.17.7.4). Catalysed by 4-hydroxy-3-methylbut-2-en-1-yl diphosphate reductase: ispH.
  L-Valine <=> 3-Methyl-2-oxobutanoic acid. L-Valine + H2O + NAD+ <=> 3-Methyl-2-oxobutanoic acid + Ammonia + NADH + H+ (R01434, EC 1.4.1.9). Catalysed by leucine dehydrogenase: ldh2 (TKV_c19320).
  L-Isoleucine <=> (S)-3-Methyl-2-oxopentanoic acid. L-Isoleucine + NAD+ + H2O <=> (S)-3-Methyl-2-oxopentanoic acid + Ammonia + NADH + H+ (R02196, EC 1.4.1.9). Catalysed by leucine dehydrogenase: ldh2.
  2-Oxoglutarate <=> Succinyl-CoA. 2 Reduced ferredoxin + Succinyl-CoA + CO2 + 2 H+ <=> 2 Oxidized ferredoxin + 2-Oxoglutarate + CoA (R01197, EC 1.2.7.11, 1.2.7.3). Catalysed by 2-oxoglutarate/2-oxoacid ferredoxin oxidoreductase subunit alpha: TKV_c19280; 2-oxoglutarate/2-oxoacid ferredoxin oxidoreductase subunit beta: TKV_c19270; 2-oxoglutarate ferredoxin oxidoreductase subunit delta: TKV_c19290; 2-oxoglutarate ferredoxin oxidoreductase subunit gamma: TKV_c19260.
  2-Oxoglutarate <=> Succinyl-CoA. 2-Oxoglutarate + CoA + NAD+ <=> Succinyl-CoA + CO2 + NADH + H+ (R08549, EC 1.2.1.105). Catalysed by dihydrolipoyl dehydrogenase: lpdA1, pdhD, lpdA2.
  L-Glutamate <=> 2-Oxoglutarate. 2 L-Glutamate + NADP+ <=> L-Glutamine + 2-Oxoglutarate + NADPH + H+ (R00114, EC 1.4.1.13). Catalysed by glutamate synthase (NADPH) small chain: TKV_c07660, nfnB (TKV_c22280).
  L-Glutamate <=> L-Glutamyl 5-phosphate. ATP + L-Glutamate <=> ADP + L-Glutamyl 5-phosphate (R00239, EC 2.7.2.11). Catalysed by glutamate 5-kinase: proB (TKV_c11910).
  L-Glutamate <=> N-Acetyl-L-glutamate. Acetyl-CoA + L-Glutamate <=> CoA + N-Acetyl-L-glutamate (R00259, EC 2.3.1.1). Catalysed by glutamate N-acetyltransferase / amino-acid N-acetyltransferase: argJ (TKV_c22230).
  N-Acetyl-L-glutamate <=> N-Acetyl-L-glutamate 5-phosphate. ATP + N-Acetyl-L-glutamate <=> ADP + N-Acetyl-L-glutamate 5-phosphate (R02649, EC 2.7.2.8). Catalysed by acetylglutamate kinase: argB (TKV_c22220).
  Protoporphyrin <=> Magnesium protoporphyrin. ATP + Protoporphyrin + Magnesium cation + H2O <=> ADP + Orthophosphate + Magnesium protoporphyrin + 2 H+ (R03877, EC 6.6.1.1). Catalysed by magnesium chelatase subunit D: TKV_c05160.
  3-Phospho-D-glycerate <=> 3-Phospho-D-glyceroyl phosphate. ATP + 3-Phospho-D-glycerate <=> ADP + 3-Phospho-D-glyceroyl phosphate (R01512, EC 2.7.2.3). Catalysed by phosphoglycerate kinase: pgk (TKV_c16330).
  3-Phospho-D-glycerate <=> 3-Phosphonooxypyruvate. 3-Phospho-D-glycerate + NAD+ <=> 3-Phosphonooxypyruvate + NADH + H+ (R01513, EC 1.1.1.95). Catalysed by D-3-phosphoglycerate dehydrogenase / 2-oxoglutarate reductase: serA (TKV_c23340).
  L-Serine <=> Pyruvate. L-Serine <=> Pyruvate + Ammonia (R00220, EC 4.3.1.17). Catalysed by L-serine dehydratase: sdhB (TKV_c10810), sdhA (TKV_c10820).
  L-Serine <=> O-Phospho-L-serine. O-Phospho-L-serine + H2O <=> L-Serine + Orthophosphate (R00582, EC 3.1.3.3). Catalysed by phosphoserine phosphatase: pspA (TKV_c12640).
  L-Cystathionine <=> L-Homocysteine. L-Cystathionine + H2O <=> L-Homocysteine + Ammonia + Pyruvate (R01286, EC 4.4.1.13). Catalysed by cysteine-S-conjugate beta-lyase: patB (TKV_c02200).
  L-Homocysteine <=> L-Methionine. 5-Methyltetrahydrofolate + L-Homocysteine <=> Tetrahydrofolate + L-Methionine (R00946, EC 2.1.1.13). Catalysed by 5-methyltetrahydrofolate--homocysteine methyltransferase: metH (TKV_c16750).
  2-(2'-Methylthio)ethylmalic acid <=> 3-(2'-Methylthio)ethylmalic acid (R08620, EC 4.2.1.170). Catalysed by 3-isopropylmalate/(R)-2-methylmalate dehydratase large subunit: leuC.
  2-Oxo-5-methylthiopentanoic acid <=> Homomethionine. 2-Oxo-5-methylthiopentanoic acid + L-Amino acid <=> Homomethionine + 2-Oxo acid (R08622, EC 2.6.1.-). Catalysed by branched-chain amino acid aminotransferase: ilvE.
  2-Phospho-D-glycerate <=> Phosphoenolpyruvate. 2-Phospho-D-glycerate <=> Phosphoenolpyruvate + H2O (R00658, EC 4.2.1.11). Catalysed by enolase 1/2/3: eno (TKV_c16300).
  2-Phospho-D-glycerate <=> 3-Phospho-D-glycerate (R01518, EC 5.4.2.12). Catalysed by 2,3-bisphosphoglycerate-independent phosphoglycerate mutase: gpmI (TKV_c16310).
  Ammonia <=> Carbamoyl phosphate. ATP + Ammonia + HCO3- <=> ADP + Carbamoyl phosphate + H2O (R00150, EC 2.7.2.2). Catalysed by carbamate kinase: cpkA (TKV_c05320).
  Ammonia <=> L-Glutamine. L-Glutamine + H2O <=> L-Glutamate + Ammonia (R00256, EC 3.5.1.2, 6.3.5.5). Catalysed by carbamoyl-phosphate synthase large subunit: carB; carbamoyl-phosphate synthase small subunit: carA; phosphoribosylformylglycinamidine synthase subunit PurQ / glutaminase: purQ (TKV_c05700).
  L-Proline <=> (S)-1-Pyrroline-5-carboxylate. L-Proline + NAD+ <=> (S)-1-Pyrroline-5-carboxylate + NADH + H+ (R01248, EC 1.5.1.2). Catalysed by pyrroline-5-carboxylate reductase: proC (TKV_c12780).
  L-Proline <=> (S)-1-Pyrroline-5-carboxylate. L-Proline + NADP+ <=> (S)-1-Pyrroline-5-carboxylate + NADPH + H+ (R01251, EC 1.5.1.2). Catalysed by pyrroline-5-carboxylate reductase: proC.
  Phosphatidate <=> CDP-diacylglycerol. CTP + Phosphatidate <=> Diphosphate + CDP-diacylglycerol (R01799, EC 2.7.7.41). Catalysed by phosphatidate cytidylyltransferase: cdsA (TKV_c13230).
  Phosphatidate <=> 1-Acyl-sn-glycerol 3-phosphate. Phosphatidate + CoA <=> 1-Acyl-sn-glycerol 3-phosphate + Acyl-CoA (R02241, EC 2.3.1.51). Catalysed by 1-acyl-sn-glycerol-3-phosphate acyltransferase: TKV_c12680, TKV_c19220.
  1,2-Diacyl-sn-glycerol <=> Phosphatidate. ATP + 1,2-Diacyl-sn-glycerol <=> ADP + Phosphatidate (R02240, EC 2.7.1.107). Catalysed by diacylglycerol kinase (ATP): TKV_c10060.
  ADP <=> ATP. ATP + NDP <=> ADP + Nucleoside triphosphate (R00331, EC 2.7.4.6). Catalysed by nucleoside-diphosphate kinase: ndk (TKV_c07280).
  L-Glutamate 5-semialdehyde <=> L-Glutamyl 5-phosphate. L-Glutamate 5-semialdehyde + Orthophosphate + NADP+ <=> L-Glutamyl 5-phosphate + NADPH + H+ (R03313, EC 1.2.1.41). Catalysed by glutamate-5-semialdehyde dehydrogenase: proA (TKV_c11920).
  N-Acetyl-L-glutamate 5-semialdehyde <=> N-Acetyl-L-glutamate 5-phosphate. N-Acetyl-L-glutamate 5-semialdehyde + Orthophosphate + NADP+ <=> N-Acetyl-L-glutamate 5-phosphate + NADPH + H+ (R03443, EC 1.2.1.38). Catalysed by N-acetyl-gamma-glutamyl-phosphate reductase: argC (TKV_c22240).
  S-Adenosylmethioninamine + Putrescine <=> Spermidine. S-Adenosylmethioninamine + Putrescine <=> 5'-Methylthioadenosine + Spermidine (R01920, EC 2.5.1.16). Catalysed by spermidine synthase: speE (TKV_c12560).
  sn-Glycerol 3-phosphate <=> Glycerone phosphate. sn-Glycerol 3-phosphate + NAD+ <=> Glycerone phosphate + NADH + H+ (R00842, EC 1.1.1.94). Catalysed by glycerol-3-phosphate dehydrogenase (NAD(P)+): gpsA (TKV_c15130).
  sn-Glycerol 3-phosphate <=> Glycerone phosphate. sn-Glycerol 3-phosphate + NADP+ <=> Glycerone phosphate + NADPH + H+ (R00844, EC 1.1.1.94). Catalysed by glycerol-3-phosphate dehydrogenase (NAD(P)+): gpsA.
  sn-Glycerol 3-phosphate <=> 1-Acyl-sn-glycerol 3-phosphate. Acyl phosphate + sn-Glycerol 3-phosphate <=> 1-Acyl-sn-glycerol 3-phosphate + Orthophosphate (R12241, EC 2.3.1.275). Catalysed by acyl phosphate:glycerol-3-phosphate acyltransferase: plsY (TKV_c15140).
  D-Ribulose 5-phosphate <=> D-Xylulose 5-phosphate (R01529, EC 5.1.3.1). Catalysed by ribulose-phosphate 3-epimerase: rpe (TKV_c14120).
  D-Fructose 6-phosphate <=> D-Fructose 1,6-bisphosphate. ATP + D-Fructose 6-phosphate <=> ADP + D-Fructose 1,6-bisphosphate (R00756, EC 2.7.1.11). Catalysed by 6-phosphofructokinase 1: pfkA (TKV_c16900); ATP-dependent phosphofructokinase / diphosphate-dependent phosphofructokinase: pfp (TKV_c18810).
  D-Fructose 1,6-bisphosphate <=> Glycerone phosphate + D-Glyceraldehyde 3-phosphate (R01068, EC 4.1.2.13). Catalysed by fructose 1,6-bisphosphate aldolase/phosphatase: TKV_c02390; fructose-bisphosphate aldolase, class I: fda (TKV_c04080); fructose-bisphosphate aldolase, class II: fba (TKV_c01430).
  D-Glyceraldehyde 3-phosphate <=> Glycerone phosphate (R01015, EC 5.3.1.1). Catalysed by triosephosphate isomerase (TIM): tpiA (TKV_c16320).
  D-Glyceraldehyde 3-phosphate <=> 3-Phospho-D-glyceroyl phosphate. D-Glyceraldehyde 3-phosphate + Orthophosphate + NAD+ <=> 3-Phospho-D-glyceroyl phosphate + NADH + H+ (R01061, EC 1.2.1.12). Catalysed by glyceraldehyde 3-phosphate dehydrogenase (phosphorylating): gap (TKV_c16340).
  D-Glyceraldehyde 3-phosphate + D-Fructose 6-phosphate <=> D-Erythrose 4-phosphate + D-Xylulose 5-phosphate. D-Fructose 6-phosphate + D-Glyceraldehyde 3-phosphate <=> D-Erythrose 4-phosphate + D-Xylulose 5-phosphate (R01067, EC 2.2.1.1). Catalysed by transketolase: TKV_c18830, TKV_c18840.
  D-Glyceraldehyde 3-phosphate + Sedoheptulose 7-phosphate <=> D-Xylulose 5-phosphate + D-Ribose 5-phosphate. Sedoheptulose 7-phosphate + D-Glyceraldehyde 3-phosphate <=> D-Ribose 5-phosphate + D-Xylulose 5-phosphate (R01641, EC 2.2.1.1). Catalysed by transketolase: TKV_c18830, TKV_c18840.
  D-Ribose 5-phosphate <=> 5-Phospho-alpha-D-ribose 1-diphosphate. ATP + D-Ribose 5-phosphate <=> AMP + 5-Phospho-alpha-D-ribose 1-diphosphate (R01049, EC 2.7.6.1). Catalysed by ribose-phosphate pyrophosphokinase: prs (TKV_c23040).
  D-Ribose 5-phosphate <=> D-Ribulose 5-phosphate (R01056, EC 5.3.1.6). Catalysed by ribose 5-phosphate isomerase B: TKV_c01530.
  D-Glyceraldehyde 3-phosphate + Sedoheptulose 7-phosphate <=> D-Erythrose 4-phosphate + D-Fructose 6-phosphate. Sedoheptulose 7-phosphate + D-Glyceraldehyde 3-phosphate <=> D-Erythrose 4-phosphate + D-Fructose 6-phosphate (R08575, EC 2.2.1.2). Catalysed by transaldolase: tal (TKV_c17750).
  D-Fructose 6-phosphate <=> D-Fructose 1,6-bisphosphate. D-Fructose 1,6-bisphosphate + H2O <=> D-Fructose 6-phosphate + Orthophosphate (R00762, EC 3.1.3.11). Catalysed by fructose 1,6-bisphosphate aldolase/phosphatase: TKV_c02390.
  D-Fructose 6-phosphate <=> D-Fructose 1,6-bisphosphate. Diphosphate + D-Fructose 6-phosphate <=> Orthophosphate + D-Fructose 1,6-bisphosphate (R00764, EC 2.7.1.90). Catalysed by ATP-dependent phosphofructokinase / diphosphate-dependent phosphofructokinase: pfp.
  2-Oxoadipate <=> Glutaryl-CoA. 2-Oxoadipate + CoA + NAD+ <=> Glutaryl-CoA + CO2 + NADH + H+ (R01933, EC 1.2.1.-). Catalysed by dihydrolipoyl dehydrogenase: lpdA1, pdhD, lpdA2.
  Indole <=> L-Tryptophan. L-Serine + Indole <=> L-Tryptophan + H2O (R00674, EC 4.2.1.20). Catalysed by tryptophan synthase alpha chain: trpA; tryptophan synthase beta chain: trpB.
  S-Adenosyl-L-methionine <=> S-Adenosylmethioninamine. S-Adenosyl-L-methionine + H+ <=> S-Adenosylmethioninamine + CO2 (R00178, EC 4.1.1.50). Catalysed by S-adenosylmethionine decarboxylase: speH (TKV_c12710).
  L-Arginine <=> L-Citrulline. L-Arginine + H2O <=> L-Citrulline + Ammonia (R00552, EC 3.5.3.6). Catalysed by arginine deiminase: arcA1 (TKV_c01040).
  L-Arginine <=> Agmatine. L-Arginine <=> Agmatine + CO2 (R00566, EC 4.1.1.19). Catalysed by arginine decarboxylase: speA2 (TKV_c10970).
  Agmatine <=> Putrescine. Agmatine + H2O <=> Putrescine + Urea (R01157, EC 3.5.3.11). Catalysed by agmatinase: speB (TKV_c12570).
  Propanoyl-CoA <=> (S)-Methylmalonyl-CoA. ATP + Propanoyl-CoA + HCO3- <=> ADP + Orthophosphate + (S)-Methylmalonyl-CoA (R01859, EC 6.4.1.3). Catalysed by propionyl-CoA carboxylase alpha subunit: pycA (TKV_c00120).
  Prephenate <=> 3-(4-Hydroxyphenyl)pyruvate. Prephenate + NAD+ <=> 3-(4-Hydroxyphenyl)pyruvate + CO2 + NADH + H+ (R01728, EC 1.3.1.12). Catalysed by prephenate dehydrogenase: tyrA (TKV_c10870).
  Isocitrate <=> Oxalosuccinate. Isocitrate + NADP+ <=> Oxalosuccinate + NADPH + H+ (R01899, EC 1.1.1.42). Catalysed by isocitrate dehydrogenase: icd (TKV_c03450).
  Oxalosuccinate <=> 2-Oxoglutarate. Oxalosuccinate <=> 2-Oxoglutarate + CO2 (R00268, EC 1.1.1.42). Catalysed by isocitrate dehydrogenase: icd.
  (S)-Malate <=> Fumarate. (S)-Malate <=> Fumarate + H2O (R01082, EC 4.2.1.2). Catalysed by fumarate hydratase subunit alpha: TKV_c00770; fumarate hydratase subunit beta: fumA (TKV_c00780).
  D-Glucose 1-phosphate <=> alpha-D-Glucose 6-phosphate (R00959, EC 5.4.2.2). Catalysed by phosphomannomutase / phosphoglucomutase: algC.
  alpha-D-Glucose 6-phosphate <=> beta-D-Glucose 6-phosphate (R02739, EC 5.3.1.9). Catalysed by glucose-6-phosphate isomerase: pgi (TKV_c16780).
  beta-D-Glucose 6-phosphate <=> D-Glucono-1,5-lactone 6-phosphate. beta-D-Glucose 6-phosphate + NADP+ <=> D-Glucono-1,5-lactone 6-phosphate + NADPH + H+ (R02736, EC 1.1.1.363, 1.1.1.49). Catalysed by glucose-6-phosphate 1-dehydrogenase: zwf (TKV_c10790).
  6-Phospho-D-gluconate <=> D-Ribulose 5-phosphate. 6-Phospho-D-gluconate + NADP+ <=> D-Ribulose 5-phosphate + CO2 + NADPH + H+ (R01528, EC 1.1.1.44). Catalysed by 6-phosphogluconate dehydrogenase: TKV_c10780.
  6-Phospho-D-gluconate <=> D-Ribulose 5-phosphate. 6-Phospho-D-gluconate + NAD+ <=> D-Ribulose 5-phosphate + CO2 + NADH + H+ (R10221, EC 1.1.1.343). Catalysed by 6-phosphogluconate dehydrogenase: TKV_c10780.
  beta-D-Glucose 6-phosphate <=> D-Glucono-1,5-lactone 6-phosphate. beta-D-Glucose 6-phosphate + NAD+ <=> D-Glucono-1,5-lactone 6-phosphate + NADH + H+ (R10907, EC 1.1.1.363). Catalysed by glucose-6-phosphate 1-dehydrogenase: zwf.
  alpha-D-Glucose 6-phosphate <=> beta-D-Fructose 6-phosphate (R02740, EC 5.3.1.9). Catalysed by glucose-6-phosphate isomerase: pgi.
  alpha-D-Glucose 6-phosphate <=> D-Fructose 6-phosphate (R13199, EC 5.3.1.9). Catalysed by glucose-6-phosphate isomerase: pgi.
  D-Glucose 1-phosphate <=> D-Glucose 6-phosphate (R08639, EC 5.4.2.2). Catalysed by phosphomannomutase / phosphoglucomutase: algC.
  D-Glucose 6-phosphate <=> D-Glucose. ATP + D-Glucose <=> ADP + D-Glucose 6-phosphate (R00299, EC 2.7.1.2). Catalysed by glucokinase: glcK1 (TKV_c00920), glcK2 (TKV_c17910).
  D-Glucose 6-phosphate <=> D-Fructose 6-phosphate (R00771, EC 5.3.1.9). Catalysed by glucose-6-phosphate isomerase: pgi.
  Starch <=> D-Glucose 1-phosphate. Starch + Orthophosphate <=> Amylose + D-Glucose 1-phosphate (R02111, EC 2.4.1.1). Catalysed by glycogen phosphorylase: malP (TKV_c16770); pullulanase: pulA (TKV_c11020).
  Starch <=> Maltose + Dextrin. Starch <=> Dextrin + Maltose (R02112, EC 3.2.1.133). Catalysed by cyclomaltodextrinase / maltogenic alpha-amylase / neopullulanase: TKV_c16970.
  Maltodextrin <=> Maltose. Maltodextrin + H2O <=> Maltose (R11262, EC 3.2.1.133). Catalysed by cyclomaltodextrinase / maltogenic alpha-amylase / neopullulanase: TKV_c16970.
  alpha,alpha-Trehalose <=> D-Glucose. alpha,alpha-Trehalose + Orthophosphate <=> D-Glucose + beta-D-Glucose 1-phosphate (R02727, EC 2.4.1.64). Catalysed by alpha,alpha-trehalose phosphorylase: treP (TKV_c08450).
  L-Homoserine <=> O-Succinyl-L-homoserine. Succinyl-CoA + L-Homoserine <=> CoA + O-Succinyl-L-homoserine (R01777, EC 2.3.1.46). Catalysed by homoserine O-acetyltransferase/O-succinyltransferase: metX (TKV_c18620).
  L-Threonine <=> Glycine. L-Threonine <=> Glycine + Acetaldehyde (R00751, EC 4.1.2.48). Catalysed by threonine aldolase: ltaA (TKV_c02190).
  Penicillin <=> Penicilloic acid. Penicillin + H2O <=> Penicilloic acid (R06363, EC 3.5.2.6). Catalysed by beta-lactamase class A: TKV_c19020.
  Aminofructose 6-phosphate <=> Iminoerythrose 4-phosphate. Aminofructose 6-phosphate + D-Ribose 5-phosphate <=> Iminoerythrose 4-phosphate + Sedoheptulose 7-phosphate (R06590, EC 2.2.1.1). Catalysed by transketolase: TKV_c18830, TKV_c18840.
  AMP <=> ADP. ATP + AMP <=> 2 ADP (R00127, EC 2.7.4.3). Catalysed by adenylate kinase: adk (TKV_c20370).
  IMP <=> 1-(5'-Phosphoribosyl)-5-formamido-4-imidazolecarboxamide. IMP + H2O <=> 1-(5'-Phosphoribosyl)-5-formamido-4-imidazolecarboxamide (R01127, EC 3.5.4.10). Catalysed by phosphoribosylaminoimidazolecarboxamide formyltransferase / IMP cyclohydrolase: purH (TKV_c05750).
  IMP <=> Xanthosine 5'-phosphate. IMP + NAD+ + H2O <=> Xanthosine 5'-phosphate + NADH + H+ (R01130, EC 1.1.1.205). Catalysed by IMP dehydrogenase: guaB (TKV_c05640).
  Xanthosine 5'-phosphate <=> Xanthine. Xanthosine 5'-phosphate + Diphosphate <=> Xanthine + 5-Phospho-alpha-D-ribose 1-diphosphate (R02142, EC 2.4.2.8). Catalysed by hypoxanthine phosphoribosyltransferase: hpt (TKV_c21320).
  Xanthosine 5'-phosphate <=> Xanthosine. Xanthosine 5'-phosphate + H2O <=> Xanthosine + Orthophosphate (R02719, EC 3.1.3.5). Catalysed by 5'/3'-nucleotidase: surE (TKV_c12610); 2',3'-cyclic-nucleotide 2'-phosphodiesterase / 3'-nucleotidase / 5'-nucleotidase: TKV_c02870.
  Xanthosine <=> Xanthine. Xanthosine + Orthophosphate <=> Xanthine + alpha-D-Ribose 1-phosphate (R02297, EC 2.4.2.1). Catalysed by purine-nucleoside phosphorylase: deoD (TKV_c16190).
  L-Asparagine <=> L-Aspartate. ATP + L-Aspartate + L-Glutamine + H2O <=> AMP + Diphosphate + L-Asparagine + L-Glutamate (R00578, EC 6.3.5.4). Catalysed by asparagine synthase (glutamine-hydrolysing): asnO (TKV_c04900), asnB (TKV_c09380).
  (S)-Lactate <=> Pyruvate. (S)-Lactate + NAD+ <=> Pyruvate + NADH + H+ (R00703, EC 1.1.1.27). Catalysed by L-lactate dehydrogenase: ldh1 (TKV_c02310).
  5-Phosphoribosylamine <=> 5-Phospho-alpha-D-ribose 1-diphosphate. 5-Phosphoribosylamine + Diphosphate + L-Glutamate <=> L-Glutamine + 5-Phospho-alpha-D-ribose 1-diphosphate + H2O (R01072, EC 2.4.2.14). Catalysed by amidophosphoribosyltransferase: purF (TKV_c05720).
  L-Leucine <=> 4-Methyl-2-oxopentanoate. L-Leucine + H2O + NAD+ <=> 4-Methyl-2-oxopentanoate + Ammonia + NADH + H+ (R01088, EC 1.4.1.9). Catalysed by leucine dehydrogenase: ldh2.
  L-Leucine <=> 4-Methyl-2-oxopentanoate. L-Leucine + 2-Oxoglutarate <=> 4-Methyl-2-oxopentanoate + L-Glutamate (R01090, EC 2.6.1.42). Catalysed by branched-chain amino acid aminotransferase: ilvE.
  beta-D-Glucose <=> beta-D-Glucose 6-phosphate. ATP + beta-D-Glucose <=> ADP + beta-D-Glucose 6-phosphate (R01600, EC 2.7.1.2). Catalysed by glucokinase: glcK1, glcK2.
  Apo-[acyl-carrier protein] <=> Acyl-carrier protein. CoA + Apo-[acyl-carrier protein] <=> Adenosine 3',5'-bisphosphate + Acyl-carrier protein (R01625, EC 2.7.8.7). Catalysed by holo-[acyl-carrier protein] synthase: acpS (TKV_c18950).
  alpha-D-Glucose <=> alpha-D-Glucose 6-phosphate. ATP + alpha-D-Glucose <=> ADP + alpha-D-Glucose 6-phosphate (R01786, EC 2.7.1.2). Catalysed by glucokinase: glcK1, glcK2.
  N-Acetylornithine <=> N-Acetyl-L-glutamate 5-semialdehyde. N-Acetylornithine + 2-Oxoglutarate <=> N-Acetyl-L-glutamate 5-semialdehyde + L-Glutamate (R02283, EC 2.6.1.11). Catalysed by acetylornithine/N-succinyldiaminopimelate aminotransferase: argD (TKV_c22210).
  5-Phosphoribosylamine <=> 5'-Phosphoribosylglycinamide. ATP + 5-Phosphoribosylamine + Glycine <=> ADP + Orthophosphate + 5'-Phosphoribosylglycinamide (R04144, EC 6.3.4.13). Catalysed by phosphoribosylamine---glycine ligase: purD (TKV_c05760).
  5'-Phosphoribosylglycinamide <=> 5'-Phosphoribosyl-N-formylglycinamide. 10-Formyltetrahydrofolate + 5'-Phosphoribosylglycinamide <=> Tetrahydrofolate + 5'-Phosphoribosyl-N-formylglycinamide (R04325, EC 2.1.2.2). Catalysed by phosphoribosylglycinamide formyltransferase 1: purN (TKV_c05740).
  5'-Phosphoribosyl-N-formylglycinamide <=> 2-(Formamido)-N1-(5'-phosphoribosyl)acetamidine. ATP + 5'-Phosphoribosyl-N-formylglycinamide + L-Glutamine + H2O <=> ADP + Orthophosphate + 2-(Formamido)-N1-(5'-phosphoribosyl)acetamidine + L-Glutamate (R04463, EC 6.3.5.3). Catalysed by phosphoribosylformylglycinamidine synthase subunit PurS: purS (TKV_c05690); phosphoribosylformylglycinamidine synthase subunit PurQ / glutaminase: purQ; phosphoribosylformylglycinamidine synthase subunit PurL: purL (TKV_c05710).
  2-(Formamido)-N1-(5'-phosphoribosyl)acetamidine <=> Aminoimidazole ribotide. ATP + 2-(Formamido)-N1-(5'-phosphoribosyl)acetamidine <=> ADP + Orthophosphate + Aminoimidazole ribotide (R04208, EC 6.3.3.1). Catalysed by phosphoribosylformylglycinamidine cyclo-ligase: purM (TKV_c05730).
  5-Carboxyamino-1-(5-phospho-D-ribosyl)imidazole <=> 1-(5-Phospho-D-ribosyl)-5-amino-4-imidazolecarboxylate (R07405, EC 5.4.99.18). Catalysed by 5-(carboxyamino)imidazole ribonucleotide mutase: purE (TKV_c05670).
  1-(5-Phospho-D-ribosyl)-5-amino-4-imidazolecarboxylate <=> 1-(5'-Phosphoribosyl)-5-amino-4-(N-succinocarboxamide)-imidazole. ATP + 1-(5-Phospho-D-ribosyl)-5-amino-4-imidazolecarboxylate + L-Aspartate <=> ADP + Orthophosphate + 1-(5'-Phosphoribosyl)-5-amino-4-(N-succinocarboxamide)-imidazole (R04591, EC 6.3.2.6). Catalysed by phosphoribosylaminoimidazole-succinocarboxamide synthase: purC (TKV_c05680).
  1-(5'-Phosphoribosyl)-5-amino-4-(N-succinocarboxamide)-imidazole <=> 1-(5'-Phosphoribosyl)-5-amino-4-imidazolecarboxamide. 1-(5'-Phosphoribosyl)-5-amino-4-(N-succinocarboxamide)-imidazole <=> Fumarate + 1-(5'-Phosphoribosyl)-5-amino-4-imidazolecarboxamide (R04559, EC 4.3.2.2). Catalysed by adenylosuccinate lyase: purB (TKV_c12830).
  1-(5'-Phosphoribosyl)-5-amino-4-imidazolecarboxamide <=> 1-(5'-Phosphoribosyl)-5-formamido-4-imidazolecarboxamide. 10-Formyltetrahydrofolate + 1-(5'-Phosphoribosyl)-5-amino-4-imidazolecarboxamide <=> Tetrahydrofolate + 1-(5'-Phosphoribosyl)-5-formamido-4-imidazolecarboxamide (R04560, EC 2.1.2.3). Catalysed by phosphoribosylaminoimidazolecarboxamide formyltransferase / IMP cyclohydrolase: purH.
  UDP-glucose <=> D-Glucose 1-phosphate. UTP + D-Glucose 1-phosphate <=> Diphosphate + UDP-glucose (R00289, EC 2.7.7.9). Catalysed by UTP--glucose-1-phosphate uridylyltransferase: gtaB (TKV_c07180).
  Enzyme N6-(dihydrolipoyl)lysine + NAD+ <=> Enzyme N6-(lipoyl)lysine + NADH + H+ (R07618, EC 1.8.1.4). Catalysed by dihydrolipoyl dehydrogenase: lpdA1, pdhD, lpdA2.

Other genes on the map
  ppdK (TKV_c10160): pyruvate, phosphate dikinase PpdK [K01006; EC 2.7.9.1]
  plsX (TKV_c13920): phosphate acyltransferase PlsX [K03621; EC 2.3.1.274]

Modules complete in this genome
  Valine/isoleucine biosynthesis, pyruvate => valine / 2-oxobutanoate => isoleucine (M00019)
  Cysteine biosynthesis, serine => cysteine (M00021)
  Shikimate pathway, phosphoenolpyruvate + erythrose-4P => chorismate (M00022)
  Tryptophan biosynthesis, chorismate => tryptophan (M00023)
  Histidine biosynthesis, PRPP => histidine (M00026)
  Threonine biosynthesis, aspartate => homoserine => threonine (M00018)
  Leucine biosynthesis, 2-oxoisovalerate => 2-oxoisocaproate (M00432)
